Organism: Homo sapiens
Category: Metabolic

Reactions:
1. NADH + Dihydroxyacetone phosphate + Hydrogen Ion => NAD + Glycerol 3-phosphate; catalysed by Glycerol-3-phosphate dehydrogenase [NAD(+)], cytoplasmic (GPD1)
2. Anteisopentacosanoyl-CoA + Glycerol 3-phosphate => Coenzyme A + LPA(a-25:0/0:0); catalysed by Glycerol-3-phosphate acyltransferase 1, mitochondrial (GPAM)
3. LPA(a-25:0/0:0) + Stearoyl-CoA => Coenzyme A + PA(a-25:0/18:0); catalysed by 1-acyl-sn-glycerol-3-phosphate acyltransferase alpha (AGPAT1)
4. Water + PA(a-25:0/18:0) => DG(a-25:0/18:0/0:0) + Phosphate; catalysed by Phosphatidate phosphatase LPIN1 (LPIN1)
5. DG(a-25:0/18:0/0:0) + Isoheneicosanoyl-CoA => Coenzyme A + TG(a-25:0/18:0/i-21:0); catalysed by Diacylglycerol O-acyltransferase 1 (DGAT1)

Linked pathways:
Glycolysis via Dihydroxyacetone phosphate

Proteins:
Glycerol-3-phosphate acyltransferase 1, mitochondrial (GPAM, Q9HCL2); Glycerol-3-phosphate dehydrogenase [NAD(+)], cytoplasmic (GPD1, P21695); 1-acyl-sn-glycerol-3-phosphate acyltransferase alpha (AGPAT1, Q99943); Diacylglycerol O-acyltransferase 1 (DGAT1, O75907); Phosphatidate phosphatase LPIN1 (LPIN1, Q14693)

Metabolites:
Anteisopentacosanoyl-CoA; Coenzyme A; DG(a-25:0/18:0/0:0); Dihydroxyacetone phosphate; Glycerol 3-phosphate; Hydrogen Ion; Isoheneicosanoyl-CoA; LPA(a-25:0/0:0); NAD; NADH; PA(a-25:0/18:0); Phosphate; Stearoyl-CoA; TG(a-25:0/18:0/i-21:0); Water

Summary:
A triglyceride (TG, triacylglycerol, TAG, or triacylglyceride) is an ester derived from glycerol and three fatty acids. Triglycerides are the main constituents of body fat in humans and other animals, as well as vegetable fat. They are also present in the blood to enable the bidirectional transference of adipose fat and blood glucose from the liver, and are a major component of human skin oils. (Wikipedia) De novo biosynthesis of triglycerides is also known as the phosphatidic acid pathway, and it is mainly associated with the liver and adipose tissue. All membrane-localized enzymes are coloured dark green in the image. First, dihydroxyacetone phosphate (or glycerone phosphate) from glycolysis is used by the cytosolic enzyme glycerol-3-phosphate dehydrogenase [NAD(+)] to synthesize sn-glycerol 3-phosphate. Second, the mitochondrial outer membrane enzyme glycerol-3-phosphate acyltransferase esterifies an acyl-group to the sn-1 position of sn-glycerol 3-phosphate to form 1-acyl-sn-glycerol 3-phosphate (lysophosphatidic acid or LPA). The next three steps are localized to the endoplasmic reticulum membrane. The enzyme 1-acyl-sn-glycerol-3-phosphate acyltransferase converts LPA into phosphatidic acid (1,2-diacyl-sn-glycerol 3-phosphate) by esterifying an acyl-group to the sn-2 position of the glycerol backbone. Next, magnesium-dependent phosphatidate phosphatase catalyzes the conversion of phosphatidic acid into diacylglycerol. Last, the enzyme diacylglycerol O-acyltransferase synthesizes triacylglycerol from diacylglycerol and a fatty acyl-CoA.

References:
PMID 18238778, PMID 21873652, PMID 16214399, PMID 8944226, PMID 24549054, PMID 7772607, PMID 14702039, PMID 17974005

Pathway: De Novo Triacylglycerol Biosynthesis TG(a-25:0/18:0/i-21:0) (SMP0038964, PW039868)